Roseibacterium-elongatum (paromita98/RECONSTRUCTION-OF-GENOME-SCALE-METABOLIC-MODEL): cardiolipin biosynthesis I
Organism: Roseicyclus elongatus
33 reactions and 1 gene.

reaction | equation | compartment | EC | gene rule | PMID
CDPdiacylglycerol:sn-glycerol-3-phosphate 3-phosphatidyltransferase | Glycerol-3-phosphate + CDP-diacylglycerol <=> CMP + Phosphatidylglycerophosphate | cytosol | 2.7.8.5 | NZ_CP004372_1_679182_678526 | -
Phosphatidylglycerophosphate phosphohydrolase | H2O + Phosphatidylglycerophosphate => Phosphate + H+ + Phosphatidylglycerol | cytosol | 3.1.3.27 | - | -
Phosphatidylglycerol phosphate phosphatase (Ecoli) | H2O + Phosphatidylglycerophosphate => Phosphate + H+ + Phospatidylglycerol (Ecoli) | cytosol | 3.1.3.27 | - | -
Phosphatidylglycerol synthase (n-C12:0) | Glycerol-3-phosphate + CDP-1,2-didodecanoylglycerol => CMP + Phosphatidylglycerophosphate didodecanoyl | cytosol | 2.7.8.5 | NZ_CP004372_1_679182_678526 | -
phosphatidylglycerol phosphate phosphatase (n-C14:0) | H2O + Phosphatidylglycerophosphate didodecanoyl => Phosphate + H+ + Phosphatidylglycerol didodecanoyl | cytosol | 3.1.3.27 | - | -
Phosphatidylglycerol synthase (n-C14:0) | Glycerol-3-phosphate + CDP-1,2-ditetradecanoylglycerol => CMP + Phosphatidylglycerophosphate ditetradecanoyl | cytosol | 2.7.8.5 | NZ_CP004372_1_679182_678526 | -
phosphatidylglycerol phosphate phosphatase (n-C14:0) | H2O + Phosphatidylglycerophosphate ditetradecanoyl => Phosphate + H+ + Phosphatidylglycerol ditetradecanoyl | cytosol | 3.1.3.27 | - | -
Phosphatidylglycerol synthase (n-C14:1) | Glycerol-3-phosphate + CDP-1,2-ditetradec-7-enoylglycerol => CMP + Phosphatidylglycerophosphate ditetradec-7-enoyl | cytosol | 2.7.8.5 | NZ_CP004372_1_679182_678526 | -
phosphatidylglycerol phosphate phosphatase (n-C14:1) | H2O + Phosphatidylglycerophosphate ditetradec-7-enoyl => Phosphate + H+ + Phosphatidylglycerol ditetradec-7-enoyl | cytosol | 3.1.3.27 | - | -
Phosphatidylglycerol synthase (n-C16:0) | Glycerol-3-phosphate + CDP-1,2-dihexadecanoylglycerol => CMP + Phosphatidylglycerophosphate dihexadecanoyl | cytosol | 2.7.8.5 | NZ_CP004372_1_679182_678526 | -
phosphatidylglycerol phosphate phosphatase (n-C16:0) | H2O + Phosphatidylglycerophosphate dihexadecanoyl => Phosphate + H+ + Phosphatidylglycerol dihexadecanoyl | cytosol | 3.1.3.27 | - | -
Phosphatidylglycerol synthase (n-C16:1) | Glycerol-3-phosphate + CDP-1,2-dihexadec-9-enoylglycerol => CMP + Phosphatidylglycerophosphate dihexadec-9-enoyl | cytosol | 2.7.8.5 | NZ_CP004372_1_679182_678526 | -
phosphatidylglycerol phosphate phosphatase (n-C16:1) | H2O + Phosphatidylglycerophosphate dihexadec-9-enoyl => Phosphate + H+ + Phosphatidylglycerol dihexadec-9-enoyl | cytosol | 3.1.3.27 | - | -
Phosphatidylglycerol synthase (n-C18:0) | Glycerol-3-phosphate + CDP-1,2-dioctadecanoylglycerol => CMP + Phosphatidylglycerophosphate dioctadecanoyl | cytosol | 2.7.8.5 | NZ_CP004372_1_679182_678526 | -
phosphatidylglycerol phosphate phosphatase (n-C18:0) | H2O + Phosphatidylglycerophosphate dioctadecanoyl => Phosphate + H+ + Phosphatidylglycerol dioctadecanoyl | cytosol | 3.1.3.27 | - | -
Phosphatidylglycerol synthase (n-C18:1) | Glycerol-3-phosphate + CDP-1,2-dioctadec-11-enoylglycerol => CMP + Phosphatidylglycerophosphate dioctadec-11-enoyl | cytosol | 2.7.8.5 | NZ_CP004372_1_679182_678526 | -
phosphatidylglycerol phosphate phosphatase (n-C18:1) | H2O + Phosphatidylglycerophosphate dioctadec-11-enoyl => Phosphate + H+ + Phosphatidylglycerol dioctadec-11-enoyl | cytosol | 3.1.3.27 | - | -
isoheptadecanoyl-CDPdiacylglycerol:sn-glycerol-3-phosphate 3-phosphatidyltransferase | Glycerol-3-phosphate + CDP-1,2-diisoheptadecanoylglycerol <=> CMP + Diisoheptadecanoylphosphatidylglycerophosphate | cytosol | 2.7.8.5 | NZ_CP004372_1_679182_678526 | -
isoheptadecanoyl-Phosphatidylglycerophosphate phosphohydrolase | H2O + Diisoheptadecanoylphosphatidylglycerophosphate => Phosphate + H+ + Diisoheptadecanoylphosphatidylglycerol | cytosol | 3.1.3.27 | - | -
anteisoheptadecanoyl-CDPdiacylglycerol:sn-glycerol-3-phosphate 3-phosphatidyltransferase | Glycerol-3-phosphate + CDP-1,2-dianteisoheptadecanoylglycerol <=> CMP + Dianteisoheptadecanoylphosphatidylglycerophosphate | cytosol | 2.7.8.5 | NZ_CP004372_1_679182_678526 | -
anteisoheptadecanoyl-Phosphatidylglycerophosphate phosphohydrolase | H2O + Dianteisoheptadecanoylphosphatidylglycerophosphate => Phosphate + H+ + Dianteisoheptadecanoylphosphatidylglycerol | cytosol | 3.1.3.27 | - | -
isotetradecanoyl-CDPdiacylglycerol:sn-glycerol-3-phosphate 3-phosphatidyltransferase | Glycerol-3-phosphate + CDP-1,2-diisotetradecanoylglycerol <=> CMP + Diisotetradecanoylphosphatidylglycerophosphate | cytosol | 2.7.8.5 | NZ_CP004372_1_679182_678526 | -
isotetradecanoyl-Phosphatidylglycerophosphate phosphohydrolase | H2O + Diisotetradecanoylphosphatidylglycerophosphate => Phosphate + H+ + Diisotetradecanoylphosphatidylglycerol | cytosol | 3.1.3.27 | - | -
isopentadecanoyl-CDPdiacylglycerol:sn-glycerol-3-phosphate 3-phosphatidyltransferase | Glycerol-3-phosphate + CDP-1,2-diisopentadecanoylglycerol <=> CMP + Diisopentadecanoylphosphatidylglycerophosphate | cytosol | 2.7.8.5 | NZ_CP004372_1_679182_678526 | -
isopentadecanoyl-Phosphatidylglycerophosphate phosphohydrolase | H2O + Diisopentadecanoylphosphatidylglycerophosphate => Phosphate + H+ + Diisopentadecanoylphosphatidylglycerol | cytosol | 3.1.3.27 | - | -
anteisopentadecanoyl-CDPdiacylglycerol:sn-glycerol-3-phosphate 3-phosphatidyltransferase | Glycerol-3-phosphate + CDP-1,2-dianteisopentadecanoylglycerol <=> CMP + Dianteisopentadecanoylphosphatidylglycerophosphate | cytosol | 2.7.8.5 | NZ_CP004372_1_679182_678526 | -
anteisopentadecanoyl-Phosphatidylglycerophosphate phosphohydrolase | H2O + Dianteisopentadecanoylphosphatidylglycerophosphate => Phosphate + H+ + Dianteisopentadecanoylphosphatidylglycerol | cytosol | 3.1.3.27 | - | -
isohexadecanoyl-CDPdiacylglycerol:sn-glycerol-3-phosphate 3-phosphatidyltransferase | Glycerol-3-phosphate + CDP-1,2-diisohexadecanoylglycerol <=> CMP + Diisohexadecanoylphosphatidylglycerophosphate | cytosol | 2.7.8.5 | NZ_CP004372_1_679182_678526 | -
isohexadecanoyl-Phosphatidylglycerophosphate phosphohydrolase | H2O + Diisohexadecanoylphosphatidylglycerophosphate => Phosphate + H+ + Diisohexadecanoylphosphatidylglycerol | cytosol | 3.1.3.27 | - | -
PGP phosphatase | H2O + phosphatidylglycerolphosphate (1-oleoyl, 2-palmitoyl) => Phosphate + (2S)-2,3-dihydroxypropyl (2R)-2-(hexadecanoyloxy)-3-[(9Z)-octadec-9-enoyloxy]propyl phosphate | cytosol | 3.1.3.27 | - | -
phosphatidylglycerol phosphatase | H2O + phosphatidylglycerolphosphate (1,2-di-stearoyl) => Phosphate + phosphatidylglycerol (dioctadecanoyl, n-C18:0) | cytosol | 3.1.3.27 | - | -
phosphatidylglycerol phosphatase | H2O + 1,2-dipalmitoyl-phosphatidylglycerol-phosphate => Phosphate + (2R)-2,3-bis(hexadecanoyloxy)propyl (2S)-2,3-dihydroxypropyl phosphate | cytosol | 3.1.3.27 | - | -
phosphatidylglycerol phosphatase | H2O + Phosphatidylglycerophosphate (dihexadec-9-enoyl, n-C16:1) => Phosphate + phosphatidylglycerol (dihexadec-9-enoyl, n-C16:1) | cytosol | 3.1.3.27 | - | -